Cardiolipin Biosynthesis CL(a-13:0/i-21:0/i-20:0/i-12:0)[rac] (SMP0529311)

Organism: Mus musculus
Category: Metabolite Pathway / Metabolic

Summary
Cardiolipin (CL) is an important component of the inner mitochondrial membrane where it constitutes about 20% of the total lipid composition. It is essential for the optimal function of numerous enzymes that are involved in mitochondrial energy metabolism (Wikipedia). Cardiolipin biosynthesis occurs mainly in the mitochondria, but there also exists an alternative synthesis route for CDP-diacylglycerol that takes place in the endoplasmic reticulum. This second route may supplement this pathway. All membrane-localized enzymes are coloured dark green in the image. First, dihydroxyacetone phosphate (or glycerone phosphate) from glycolysis is used by the cytosolic enzyme glycerol-3-phosphate dehydrogenase [NAD(+)] to synthesize sn-glycerol 3-phosphate. Second, the mitochondrial outer membrane enzyme glycerol-3-phosphate acyltransferase esterifies an acyl-group to the sn-1 position of sn-glycerol 3-phosphate to form 1-acyl-sn-glycerol 3-phosphate (lysophosphatidic acid or LPA). Third, the enzyme 1-acyl-sn-glycerol-3-phosphate acyltransferase converts LPA into phosphatidic acid (PA or 1,2-diacyl-sn-glycerol 3-phosphate) by esterifying an acyl-group to the sn-2 position of the glycerol backbone. PA is then transferred to the inner mitochondrial membrane to continue cardiolipin synthesis. Fourth, magnesium-dependent phosphatidate cytidylyltransferase catalyzes the conversion of PA into CDP-diacylglycerol. Fifth, CDP-diacylglycerol--glycerol-3-phosphate 3-phosphatidyltransferase synthesizes phosphatidylglycerophosphate (PGP). Sixth, phosphatidylglycerophosphatase and protein-tyrosine phosphatase dephosphorylates PGP to form phosphatidylglycerol (PG). Last, cardiolipin synthase catalyzes the synthesis of cardiolipin by transferring a phosphatidyl group from a second CDP-diacylglycerol to PG. It requires a divalent metal cation cofactor.

Reactions among these elements
1. Dihydroxyacetone phosphate + NADH => Glycerol 3-phosphate + NAD; catalysed by Glycerol-3-phosphate dehydrogenase [NAD(+)], cytoplasmic (Gpd1)
2. Anteisotridecanoyl-CoA + Glycerol 3-phosphate => Coenzyme A + LysoPA(a-13:0/0:0); catalysed by Glycerol-3-phosphate acyltransferase
3. LysoPA(a-13:0/0:0) + Isoheneicosanoyl-CoA => PA(a-13:0/i-21:0) + Coenzyme A; catalysed by 1-Acyl-sn-glycerol-3-phosphate acyltransferase epsilon
4. Cytidine triphosphate + PA(a-13:0/i-21:0) => Pyrophosphate + CDP-DG(a-13:0/i-21:0); catalysed by Phosphatidate cytidylyltransferase 2
5. CDP-DG(a-13:0/i-21:0) + Glycerol 3-phosphate => PGP(a-13:0/i-21:0) + Cytidine monophosphate; catalysed by CDP-diacylglycerol--glycerol-3-phosphate 3-phosphatidyltransferase, mitochondrial

Proteins
Glycerol-3-phosphate dehydrogenase [NAD(+)], cytoplasmic (Gpd1, P13707); Glycerol-3-phosphate dehydrogenase [NAD(+)], cytoplasmic (Gpd1, Q5DTS5); 1-Acyl-sn-glycerol-3-phosphate acyltransferase epsilon (Agpat5, Q9D1E8); 1-acyl-sn-glycerol-3-phosphate acyltransferase epsilon (Agpat5, Q8CGN6); Phosphatidate cytidylyltransferase 2 (Cds2, Q99L43); Phosphatidate cytidylyltransferase 2 (Cds2, Q6NSU1); CDP-diacylglycerol--glycerol-3-phosphate 3-phosphatidyltransferase, mitochondrial (Pgs1, Q8BHF7); CDP-diacylglycerol--glycerol-3-phosphate 3-phosphatidyltransferase, mitochondrial (Pgs1, Q8R4R7); Phosphatidylglycerophosphatase and protein-tyrosine phosphatase 1 (Ptpmt1, Q66GT5); Phosphatidylglycerophosphatase and protein-tyrosine phosphatase 1 (Ptpmt1, Q9D622); Glycerol-3-phosphate acyltransferase; Cardiolipin synthase

Genes in the diagram
Gpam, Crls1

Metabolites
Anteisotridecanoyl-CoA; CDP-DG(a-13:0/i-21:0); CDP-DG(i-20:0/i-12:0); Coenzyme A; Cytidine monophosphate; Cytidine triphosphate; Dihydroxyacetone phosphate; Glycerol 3-phosphate; Hydrogen Ion; Isoheneicosanoyl-CoA; LysoPA(a-13:0/0:0); NAD; NADH; PA(a-13:0/i-21:0); PG(16:0/16:0); PGP(a-13:0/i-21:0); Phosphate; Pyrophosphate; Water

References
PMID 3027100, PMID 3755721, PMID 3015943, PMID 1721057, PMID 16682971, PMID 16141072